Metabolic pathways - Congregibacter variabilis (part 7 of 7)
KEGG pathway cvb01100
Organism: Congregibacter variabilis (Prokaryotes > Bacteria > other Gammaproteobacteria > Congregibacter)
Genes are placed on KEGG's reference pathway by orthology. The organism may not use every step.

Further reactions:
* 3,4-Dihydroxymandelaldehyde <=> 3,4-Dihydroxyphenylethyleneglycol. 3,4-Dihydroxyphenylethyleneglycol + NAD+ <=> 3,4-Dihydroxymandelaldehyde + NADH + H+ (R04880, EC 1.1.1.1). Catalysed by S-(hydroxymethyl)glutathione dehydrogenase / alcohol dehydrogenase: R0135_00320.
* L-Normetanephrine <=> 3-Methoxy-4-hydroxyphenylglycolaldehyde. L-Normetanephrine + H2O + Oxygen <=> 3-Methoxy-4-hydroxyphenylglycolaldehyde + Ammonia + Hydrogen peroxide (R04893, EC 1.4.3.4). Catalysed by monoamine oxidase: R0135_15090.
* Creatinine <=> Creatine. Creatinine + H2O <=> Creatine (R01884, EC 3.5.2.10). Catalysed by creatinine amidohydrolase: R0135_04300, R0135_05580.
* N-Methylhydantoin <=> N-Carbamoylsarcosine. ATP + N-Methylhydantoin + 2 H2O <=> ADP + Orthophosphate + N-Carbamoylsarcosine (R03187, EC 3.5.2.14). Catalysed by N-methylhydantoinase A: R0135_00135; N-methylhydantoinase B: R0135_00140.
* L-Glutamate 5-semialdehyde <=> L-Glutamate. L-Glutamate 5-semialdehyde + NAD+ + H2O <=> L-Glutamate + NADH + H+ (R00245, EC 1.2.1.88). Catalysed by RHH-type transcriptional regulator, proline utilization regulon repressor / proline dehydrogenase / delta 1-pyrroline-5-carboxylate dehydrogenase: putA.
* 3'-Phosphoadenylyl sulfate <=> Adenylyl sulfate. 3'-Phosphoadenylyl sulfate + H2O <=> Adenylyl sulfate + Orthophosphate (R00508, EC 3.1.3.7). Catalysed by 3'(2'), 5'-bisphosphate nucleotidase: cysQ (R0135_15545).
* Raffinose <=> Sucrose. Raffinose + H2O <=> D-Galactose + Sucrose (R01103, EC 3.2.1.22). Catalysed by alpha-galactosidase: R0135_05115.
* Melibiose <=> D-Glucose. Melibiose + H2O <=> D-Galactose + D-Glucose (R01101, EC 3.2.1.22). Catalysed by alpha-galactosidase: R0135_05115.
* D-Gal alpha 1->6D-Gal alpha 1->6D-Glucose <=> D-Galactose. D-Gal alpha 1->6D-Gal alpha 1->6D-Glucose + H2O <=> D-Galactose + Melibiose (R05549, EC 3.2.1.22). Catalysed by alpha-galactosidase: R0135_05115.
* Raffinose <=> Stachyose. Stachyose + H2O <=> Raffinose + D-Galactose (R03634, EC 3.2.1.22). Catalysed by alpha-galactosidase: R0135_05115.
* sn-Glycerol 3-phosphate <=> Glycerone phosphate. sn-Glycerol 3-phosphate + NAD+ <=> Glycerone phosphate + NADH + H+ (R00842, EC 1.1.1.94). Catalysed by glycerol-3-phosphate dehydrogenase (NAD(P)+): R0135_10720.
* sn-Glycerol 3-phosphate <=> Glycerone phosphate. sn-Glycerol 3-phosphate + NADP+ <=> Glycerone phosphate + NADPH + H+ (R00844, EC 1.1.1.94). Catalysed by glycerol-3-phosphate dehydrogenase (NAD(P)+): R0135_10720.
* sn-Glycerol 3-phosphate <=> Glycerol. ATP + Glycerol <=> ADP + sn-Glycerol 3-phosphate (R00847, EC 2.7.1.30). Catalysed by glycerol kinase: glpK (R0135_01950).
* sn-Glycerol 3-phosphate <=> Glycerone phosphate. sn-Glycerol 3-phosphate + FAD <=> Glycerone phosphate + FADH2 (R00848, EC 1.1.5.3). Catalysed by glycerol-3-phosphate dehydrogenase: R0135_10780.
* 1-Organyl-2-lyso-sn-glycero-3-phosphocholine <=> 1-Radyl-2-acyl-sn-glycero-3-phosphocholine. 1-Radyl-2-acyl-sn-glycero-3-phosphocholine + H2O <=> 1-Organyl-2-lyso-sn-glycero-3-phosphocholine + Carboxylate (R07387, EC 3.1.1.4). Catalysed by phospholipase A1/A2: R0135_06670.
* 1,2-Diacyl-sn-glycerol <=> Phosphatidate. ATP + 1,2-Diacyl-sn-glycerol <=> ADP + Phosphatidate (R02240, EC 2.7.1.107). Catalysed by diacylglycerol kinase (ATP): R0135_02830.
* Lactosylceramide <=> Globotriaosylceramide. H2O + Globotriaosylceramide <=> D-Galactose + Lactosylceramide (R05961, EC 3.2.1.22). Catalysed by alpha-galactosidase: R0135_05115.
* CDP-diacylglycerol <=> Phosphatidylglycerophosphate. CDP-diacylglycerol + sn-Glycerol 3-phosphate <=> CMP + Phosphatidylglycerophosphate (R01801, EC 2.7.8.5). Catalysed by CDP-diacylglycerol---glycerol-3-phosphate 3-phosphatidyltransferase: pgsA (R0135_03390).
* Phosphatidylglycerophosphate <=> Phosphatidylglycerol. Phosphatidylglycerophosphate + H2O <=> Phosphatidylglycerol + Orthophosphate (R02029, EC 3.1.3.27). Catalysed by phosphatidylglycerophosphatase A: R0135_15470.
* Cardiolipin <=> Phosphatidylglycerol. 2 Phosphatidylglycerol <=> Cardiolipin + Glycerol (R07390, EC 2.7.8.-). Catalysed by cardiolipin synthase A/B: cls (R0135_06960).
* Cardiolipin <=> Phosphatidylglycerol. Phosphatidylglycerol + Phosphatidylethanolamine <=> Cardiolipin + Ethanolamine (R11062, EC 2.7.8.-). Catalysed by cardiolipin synthase C: R0135_04370, R0135_13245.
* D-Glucose 6-phosphate <=> D-Glucose. ATP + D-Glucose <=> ADP + D-Glucose 6-phosphate (R00299, EC 2.7.1.2). Catalysed by glucokinase: glk.
* D-Glucose 6-phosphate <=> D-Fructose 6-phosphate (R00771, EC 5.3.1.9). Catalysed by glucose-6-phosphate isomerase: pgi.
* D-Ornithine <=> 5-Amino-2-oxopentanoic acid. D-Ornithine + 2-Oxo acid <=> 5-Amino-2-oxopentanoic acid + D-Amino acid (R02459, EC 2.6.1.21). Catalysed by D-alanine transaminase: R0135_01490.
* Glutathione <=> Cys-Gly. Glutathione + H2O <=> Cys-Gly + L-Glutamate (R00494, EC 3.4.19.13). Catalysed by gamma-glutamyltranspeptidase / glutathione hydrolase: R0135_05260, ggt (R0135_12675), ggt (R0135_15070).
* Cys-Gly <=> Glycine + L-Cysteine. Cys-Gly + H2O <=> L-Cysteine + Glycine (R00899, EC 3.4.11.1, 3.4.11.2). Catalysed by leucyl aminopeptidase: R0135_01625; aminopeptidase N: pepN (R0135_04230), R0135_13605.
* Glutathione <=> (5-L-Glutamyl)-L-amino acid. Glutathione + L-Amino acid <=> Cys-Gly + (5-L-Glutamyl)-L-amino acid (R01262, EC 2.3.2.2). Catalysed by gamma-glutamyltranspeptidase / glutathione hydrolase: R0135_05260, ggt.
* Glutathione <=> R-S-Glutathione. RX + Glutathione <=> Halide + R-S-Glutathione (R03522, EC 2.5.1.18). Catalysed by glutathione S-transferase: R0135_05625, R0135_05650, R0135_09785, R0135_10085, R0135_13800, R0135_13890, R0135_14040.
* R-S-Glutathione <=> R-S-Cysteinylglycine. R-S-Glutathione + H2O <=> R-S-Cysteinylglycine + L-Glutamate (R03916, EC 2.3.2.2). Catalysed by gamma-glutamyltranspeptidase / glutathione hydrolase: R0135_05260, ggt.
* R-S-Cysteinylglycine <=> S-Substituted L-cysteine. R-S-Cysteinylglycine + H2O <=> S-Substituted L-cysteine + Glycine (R04951, EC 3.4.11.1, 3.4.11.2). Catalysed by leucyl aminopeptidase: R0135_01625; aminopeptidase N: pepN, R0135_13605.
* Glutathione disulfide <=> Glutathione. 2 Glutathione + NADP+ <=> Glutathione disulfide + NADPH + H+ (R00115, EC 1.8.1.7). Catalysed by glutathione reductase (NADPH): gor (R0135_10875).
* Glutathione <=> 5-Oxoproline + Cys-Gly. Glutathione <=> Cys-Gly + 5-Oxoproline (R11861, EC 4.3.2.7). Catalysed by glutathione-specific gamma-glutamylcyclotransferase: R0135_05510.
* Glutathione disulfide <=> Glutathione. Hydrogen peroxide + 2 Glutathione <=> Glutathione disulfide + 2 H2O (R00274, EC 1.11.1.9). Catalysed by glutathione peroxidase: R0135_09280.
* Glutathione disulfide <=> Glutathione. 2 Glutathione + ROOH <=> Glutathione disulfide + H2O + ROH (R12578, EC 1.11.1.27). Catalysed by glutaredoxin/glutathione-dependent peroxiredoxin: R0135_09525.
* Nitroalkane <=> Nitrite. Ethylnitronate + Oxygen + Reduced FMN <=> Acetaldehyde + Nitrite + FMN + H2O (R00025, EC 1.13.12.16). Catalysed by nitronate monooxygenase: R0135_01455, R0135_06655, R0135_11095.
* Peptide <=> L-Proline. Peptide + H2O <=> L-Proline + Peptide (R00135, EC 3.4.11.5). Catalysed by proline iminopeptidase: R0135_08525.
* 4-Hydroxy-2-oxoglutarate <=> Glyoxylate. 4-Hydroxy-2-oxoglutarate <=> Pyruvate + Glyoxylate (R00470, EC 4.1.3.42). Catalysed by 2-dehydro-3-deoxyphosphogluconate aldolase / (4S)-4-hydroxy-2-oxoglutarate aldolase: R0135_05145.
* L-Asparagine <=> L-Aspartate. L-Asparagine + H2O <=> L-Aspartate + Ammonia (R00485, EC 3.5.1.1). Catalysed by L-asparaginase: R0135_03965, R0135_12670.
* Formamide <=> Ammonia. Formamide + H2O <=> Formate + Ammonia (R00524, EC 3.5.1.49). Catalysed by formamidase: R0135_12330.
* Nitrile <=> Ammonia. Nitrile + 2 H2O <=> Carboxylate + Ammonia (R00540, EC 3.5.5.1). Catalysed by nitrilase: R0135_04505.
* L-Asparagine <=> L-Aspartate. ATP + L-Aspartate + L-Glutamine + H2O <=> AMP + Diphosphate + L-Asparagine + L-Glutamate (R00578, EC 6.3.5.4). Catalysed by asparagine synthase (glutamine-hydrolysing): R0135_03775, asnB (R0135_07715).
* ITP <=> IMP. ITP + H2O <=> IMP + Diphosphate (R00720, EC 3.6.1.66). Catalysed by XTP/dITP diphosphohydrolase: rdgB; nucleoside triphosphate diphosphatase: mazG.
* ITP <=> IDP. ATP + IDP <=> ADP + ITP (R00722, EC 2.7.4.6). Catalysed by nucleoside-diphosphate kinase: ndk.
* Ethanol <=> Acetaldehyde. Ethanol + NAD+ <=> Acetaldehyde + NADH + H+ (R00754, EC 1.1.1.1). Catalysed by S-(hydroxymethyl)glutathione dehydrogenase / alcohol dehydrogenase: R0135_00320.
* D-Ribose <=> D-Ribose 5-phosphate. ATP + D-Ribose <=> ADP + D-Ribose 5-phosphate (R01051, EC 2.7.1.15). Catalysed by ribokinase: rbsK (R0135_12210).
* ADP-ribose <=> D-Ribose 5-phosphate. ADP-ribose + H2O <=> AMP + D-Ribose 5-phosphate (R01054, EC 3.6.1.13, 3.6.1.-). Catalysed by ADP-ribose diphosphatase: R0135_16965.
* O-Acetyl-L-homoserine <=> L-Homocysteine. O-Acetyl-L-homoserine + Hydrogen sulfide <=> L-Homocysteine + Acetate (R01287, EC 2.5.1.49). Catalysed by O-acetylhomoserine (thiol)-lyase: R0135_07890.
* 2-Oxosuccinamate <=> Oxaloacetate. 2-Oxosuccinamate + H2O <=> Oxaloacetate + Ammonia (R00348, EC 3.5.1.3). Catalysed by omega-amidase: R0135_05010.
* Cob(I)alamin <=> Cobamide coenzyme. ATP + Cob(I)alamin <=> Triphosphate + Cobamide coenzyme (R01492, EC 2.5.1.17). Catalysed by cob(I)alamin adenosyltransferase: cobO.
* Deoxycytidine <=> dCMP. dCMP + H2O <=> Deoxycytidine + Orthophosphate (R01664, EC 3.1.3.5). Catalysed by 5'-nucleotidase: R0135_02540.
* Pyridoxal <=> Pyridoxamine. Pyridoxamine + H2O + Oxygen <=> Pyridoxal + Ammonia + Hydrogen peroxide (R01710, EC 1.4.3.5). Catalysed by pyridoxamine 5'-phosphate oxidase: pdxH.
* Pyridoxal <=> Pyridoxine. Pyridoxine + Oxygen <=> Pyridoxal + Hydrogen peroxide (R01711, EC 1.4.3.5). Catalysed by pyridoxamine 5'-phosphate oxidase: pdxH.
* (R)-S-Lactoylglutathione <=> (R)-Lactate. (R)-S-Lactoylglutathione + H2O <=> Glutathione + (R)-Lactate (R01736, EC 3.1.2.6). Catalysed by hydroxyacylglutathione hydrolase: gloB (R0135_02940), R0135_14795.
* 2-Keto-D-gluconic acid <=> D-Gluconic acid. D-Gluconic acid + FAD <=> 2-Keto-D-gluconic acid + FADH2 (R01741, EC 1.1.99.3). Catalysed by gluconate 2-dehydrogenase gamma chain: R0135_14320.
* O-Acetyl-L-homoserine <=> L-Homoserine. Acetyl-CoA + L-Homoserine <=> CoA + O-Acetyl-L-homoserine (R01776, EC 2.3.1.31). Catalysed by homoserine O-acetyltransferase/O-succinyltransferase: R0135_01375, R0135_11380.
* Quinate <=> 3-Dehydroquinate. Quinate + PQQ <=> PQQH2 + 3-Dehydroquinate (R01873, EC 1.1.5.8). Catalysed by quinate dehydrogenase (quinone): R0135_13920.
* O-Acetyl-L-homoserine <=> L-Homocysteine. O-Acetyl-L-homoserine + Thiosulfate + Thioredoxin + H+ <=> L-Homocysteine + Sulfite + Thioredoxin disulfide + Acetate (R02026). Catalysed by O-acetylhomoserine (thiol)-lyase: R0135_07890.
* Imidazole-4-acetaldehyde <=> Imidazole-4-acetate. Imidazole-4-acetaldehyde + NAD+ + H2O <=> Imidazole-4-acetate + NADH + H+ (R04065, EC 1.2.1.3). Catalysed by aldehyde dehydrogenase (NAD+): R0135_01945.
* N-Methylhistamine <=> Methylimidazole acetaldehyde. N-Methylhistamine + H2O + Oxygen <=> Methylimidazole acetaldehyde + Ammonia + Hydrogen peroxide (R04674, EC 1.4.3.4). Catalysed by monoamine oxidase: R0135_15090.
* (S)-Lactaldehyde <=> Methylglyoxal. (S)-Lactaldehyde + NAD+ <=> Methylglyoxal + NADH + H+ (R10715, EC 1.1.1.6). Catalysed by glycerol dehydrogenase: R0135_07990.
* Arachidonate <=> Phosphatidylcholine. Phosphatidylcholine + H2O <=> 1-Acyl-sn-glycero-3-phosphocholine + Arachidonate (R01317, EC 3.1.1.4). Catalysed by phospholipase A1/A2: R0135_06670.
* Nicotinamide-beta-riboside <=> Nicotinamide D-ribonucleotide. Nicotinamide D-ribonucleotide + H2O <=> Nicotinamide-beta-riboside + Orthophosphate (R02323, EC 3.1.3.5). Catalysed by 5'-nucleotidase: R0135_02540.
* Nicotinamide D-ribonucleotide <=> NAD+. NAD+ + H2O <=> AMP + Nicotinamide D-ribonucleotide (R00103, EC 3.6.1.22, 3.6.1.9). Catalysed by NAD+ diphosphatase: nudC; nucleoside triphosphate diphosphatase: mazG.
* Nicotinamide D-ribonucleotide <=> NAD+. ATP + Nicotinamide D-ribonucleotide <=> Diphosphate + NAD+ (R00137, EC 2.7.7.18). Catalysed by nicotinate-nucleotide adenylyltransferase: nadD.
* Deoxyuridine <=> dUMP. ATP + Deoxyuridine <=> ADP + dUMP (R02099, EC 2.7.1.21). Catalysed by thymidine kinase: R0135_14735.
* Deoxyuridine <=> dUMP. dUMP + H2O <=> Deoxyuridine + Orthophosphate (R02102, EC 3.1.3.5). Catalysed by 5'-nucleotidase: R0135_02540.
* Deoxyuridine <=> Uracil. Deoxyuridine + Orthophosphate <=> Uracil + 2-Deoxy-D-ribose 1-phosphate (R02484, EC 2.4.2.4). Catalysed by thymidine phosphorylase: R0135_00905.
* (R)-S-Lactoylglutathione <=> Methylglyoxal. (R)-S-Lactoylglutathione <=> Glutathione + Methylglyoxal (R02530, EC 4.4.1.5). Catalysed by lactoylglutathione lyase: R0135_12240.
* beta-D-Fructose 6-phosphate <=> alpha-D-Glucose 6-phosphate. alpha-D-Glucose 6-phosphate <=> beta-D-Fructose 6-phosphate (R02740, EC 5.3.1.9). Catalysed by glucose-6-phosphate isomerase: pgi.
* 2-Deoxy-D-ribose 5-phosphate <=> D-Glyceraldehyde 3-phosphate. 2-Deoxy-D-ribose 5-phosphate <=> D-Glyceraldehyde 3-phosphate + Acetaldehyde (R01066, EC 4.1.2.4). Catalysed by deoxyribose-phosphate aldolase: deoC (R0135_12205).
* 2-Deoxy-D-ribose 5-phosphate <=> Deoxyribose. 2-Deoxy-D-ribose 5-phosphate + ADP <=> Deoxyribose + ATP (R02750, EC 2.7.1.15, 2.7.1.229). Catalysed by ribokinase: rbsK.
* 3-Oxoacyl-[acyl-carrier protein] <=> (3R)-3-Hydroxyacyl-[acyl-carrier protein]. (3R)-3-Hydroxyacyl-[acyl-carrier protein] + NADP+ <=> 3-Oxoacyl-[acyl-carrier protein] + NADPH + H+ (R02767, EC 1.1.1.100). Catalysed by 3-oxoacyl-[acyl-carrier protein] reductase: fabG, R0135_04290, R0135_08120, R0135_10580.
* (3R)-3-Hydroxyacyl-[acyl-carrier protein] <=> trans-2,3-Dehydroacyl-[acyl-carrier protein]. (3R)-3-Hydroxyacyl-[acyl-carrier protein] <=> trans-2,3-Dehydroacyl-[acyl-carrier protein] + H2O (R10208, EC 4.2.1.59). Catalysed by 3-hydroxyacyl-[acyl-carrier protein] dehydratase / trans-2-decenoyl-[acyl-carrier protein] isomerase: fabA; 3-hydroxyacyl-[acyl-carrier-protein] dehydratase: fabZ.
* UDP-N-acetylmuramoyl-L-alanine <=> UDP-N-acetylmuramoyl-L-alanyl-D-glutamate. ATP + UDP-N-acetylmuramoyl-L-alanine + D-Glutamate <=> ADP + Orthophosphate + UDP-N-acetylmuramoyl-L-alanyl-D-glutamate (R02783, EC 6.3.2.9). Catalysed by UDP-N-acetylmuramoylalanine--D-glutamate ligase: murD (R0135_07225).
* UDP-N-acetylmuramoyl-L-alanyl-gamma-D-glutamyl-L-lysine <=> UDPMurNAc(oyl-L-Ala-D-gamma-Glu-L-Lys-D-Ala-D-Ala). ATP + UDP-N-acetylmuramoyl-L-alanyl-gamma-D-glutamyl-L-lysine + D-Alanyl-D-alanine <=> ADP + Orthophosphate + UDPMurNAc(oyl-L-Ala-D-gamma-Glu-L-Lys-D-Ala-D-Ala) (R04573, EC 6.3.2.10). Catalysed by UDP-N-acetylmuramoyl-tripeptide--D-alanyl-D-alanine ligase: murF.
* UDPMurNAc(oyl-L-Ala-D-gamma-Glu-L-Lys-D-Ala-D-Ala) <=> MurAc(oyl-L-Ala-D-gamma-Glu-L-Lys-D-Ala-D-Ala)-diphospho-undecaprenol. UDPMurNAc(oyl-L-Ala-D-gamma-Glu-L-Lys-D-Ala-D-Ala) + di-trans,poly-cis-Undecaprenyl phosphate <=> UMP + MurAc(oyl-L-Ala-D-gamma-Glu-L-Lys-D-Ala-D-Ala)-diphospho-undecaprenol (R05629, EC 2.7.8.13). Catalysed by phospho-N-acetylmuramoyl-pentapeptide-transferase: mraY.
* MurAc(oyl-L-Ala-D-gamma-Glu-L-Lys-D-Ala-D-Ala)-diphospho-undecaprenol <=> Undecaprenyl-diphospho-N-acetylmuramoyl-(N-acetylglucosamine)-L-alanyl-gamma-D-glutamyl-L-lysyl-D-alanyl-D-alanine. MurAc(oyl-L-Ala-D-gamma-Glu-L-Lys-D-Ala-D-Ala)-diphospho-undecaprenol + UDP-N-acetyl-alpha-D-glucosamine <=> Undecaprenyl-diphospho-N-acetylmuramoyl-(N-acetylglucosamine)-L-alanyl-gamma-D-glutamyl-L-lysyl-D-alanyl-D-alanine + UDP (R05662, EC 2.4.1.227). Catalysed by UDP-N-acetylglucosamine--N-acetylmuramyl-(pentapeptide) pyrophosphoryl-undecaprenol N-acetylglucosamine transferase: murG.
* XTP <=> Xanthosine 5'-phosphate. XTP + H2O <=> Xanthosine 5'-phosphate + Diphosphate (R02720, EC 3.6.1.66). Catalysed by XTP/dITP diphosphohydrolase: rdgB.
* 5-Hydroxyindoleacetaldehyde <=> Serotonin. Serotonin + H2O + Oxygen <=> 5-Hydroxyindoleacetaldehyde + Ammonia + Hydrogen peroxide (R02908, EC 1.4.3.4). Catalysed by monoamine oxidase: R0135_15090.
* Pantetheine <=> Pantetheine 4'-phosphate. ATP + Pantetheine <=> ADP + Pantetheine 4'-phosphate (R02971, EC 2.7.1.33). Catalysed by type III pantothenate kinase: R0135_15605.
* UDP-N-acetylmuramoyl-L-alanine <=> UDP-N-acetylmuramate. ATP + UDP-N-acetylmuramate + L-Alanine <=> ADP + Orthophosphate + UDP-N-acetylmuramoyl-L-alanine (R03193, EC 6.3.2.8). Catalysed by UDP-N-acetylmuramate--alanine ligase: murC (R0135_07210).
* 4-Trimethylammoniobutanal <=> 4-Trimethylammoniobutanoate. 4-Trimethylammoniobutanal + NAD+ + H2O <=> 4-Trimethylammoniobutanoate + NADH + H+ (R03283, EC 1.2.1.3). Catalysed by aldehyde dehydrogenase (NAD+): R0135_01945.
* Carbamate <=> Carbamoyl phosphate. ATP + Carbamate <=> ADP + Carbamoyl phosphate (R01395, EC 6.3.5.5). Catalysed by carbamoyl-phosphate synthase large subunit: R0135_04545, carB; carbamoyl-phosphate synthase small subunit: carA.
* L-Selenocysteine <=> L-Alanine + Hydrogen selenide. L-Selenocysteine + Reduced acceptor <=> Hydrogen selenide + L-Alanine + Acceptor (R03599, EC 4.4.1.16). Catalysed by cysteine desulfurase / selenocysteine lyase: R0135_10000.
* Linoleate <=> Phosphatidylcholine. Phosphatidylcholine + H2O <=> 1-Acyl-sn-glycero-3-phosphocholine + Linoleate (R07064, EC 3.1.1.4). Catalysed by phospholipase A1/A2: R0135_06670.
* Glutaminyl-tRNA <=> L-Glutamine. ATP + L-Glutamine + tRNA(Gln) <=> AMP + Diphosphate + Glutaminyl-tRNA (R03652, EC 6.1.1.18). Catalysed by glutaminyl-tRNA synthetase: R0135_03645.
* Aminoacetone <=> Methylglyoxal. Aminoacetone + H2O + Oxygen <=> Methylglyoxal + Ammonia + Hydrogen peroxide (R02529, EC 1.4.3.4). Catalysed by monoamine oxidase: R0135_15090.
* Phylloquinone <=> Phylloquinol. Phylloquinone + NADH + H+ <=> Phylloquinol + NAD+ (R03816, EC 1.6.5.2). Catalysed by NAD(P)H dehydrogenase (quinone): wrbA.
* Glutaminyl-tRNA <=> L-Glutamyl-tRNA(Gln). Glutaminyl-tRNA + L-Glutamate + Orthophosphate + ADP <=> L-Glutamyl-tRNA(Gln) + L-Glutamine + ATP + H2O (R03905, EC 6.3.5.7). Catalysed by aspartyl-tRNA(Asn)/glutamyl-tRNA(Gln) amidotransferase subunit A: gatA (R0135_07470); aspartyl-tRNA(Asn)/glutamyl-tRNA(Gln) amidotransferase subunit B: gatB (R0135_07475); aspartyl-tRNA(Asn)/glutamyl-tRNA(Gln) amidotransferase subunit C: gatC (R0135_07465).
* 3-Hydroxyisovaleryl-CoA <=> 3-Methylcrotonyl-CoA. 3-Hydroxyisovaleryl-CoA <=> 3-Methylcrotonyl-CoA + H2O (R04137, EC 4.2.1.17). Catalysed by 3-hydroxyacyl-CoA dehydrogenase / enoyl-CoA hydratase / 3-hydroxybutyryl-CoA epimerase: R0135_00335; 3-hydroxyacyl-CoA dehydrogenase / enoyl-CoA hydratase / 3-hydroxybutyryl-CoA epimerase / enoyl-CoA isomerase: fadB.
* alpha-D-Galactosyl-(1->4)-beta-D-galactosyl-(1->4)-beta-D-glucosyl-(1<->1)-ceramide <=> Lactosylceramide. alpha-D-Galactosyl-(1->4)-beta-D-galactosyl-(1->4)-beta-D-glucosyl-(1<->1)-ceramide + H2O <=> D-Galactose + Lactosylceramide (R03618, EC 3.2.1.22). Catalysed by alpha-galactosidase: R0135_05115.
* (2S,3S)-3-Hydroxy-2-methylbutanoyl-CoA <=> 2-Methylacetoacetyl-CoA. (2S,3S)-3-Hydroxy-2-methylbutanoyl-CoA + NAD+ <=> 2-Methylacetoacetyl-CoA + NADH + H+ (R04203, EC 1.1.1.35). Catalysed by 3-hydroxyacyl-CoA dehydrogenase / enoyl-CoA hydratase / 3-hydroxybutyryl-CoA epimerase: R0135_00335; 3-hydroxyacyl-CoA dehydrogenase / enoyl-CoA hydratase / 3-hydroxybutyryl-CoA epimerase / enoyl-CoA isomerase: fadB.
* (2S,3S)-3-Hydroxy-2-methylbutanoyl-CoA <=> 2-Methylbut-2-enoyl-CoA. (2S,3S)-3-Hydroxy-2-methylbutanoyl-CoA <=> 2-Methylbut-2-enoyl-CoA + H2O (R04204, EC 4.2.1.17). Catalysed by 3-hydroxyacyl-CoA dehydrogenase / enoyl-CoA hydratase / 3-hydroxybutyryl-CoA epimerase: R0135_00335; 3-hydroxyacyl-CoA dehydrogenase / enoyl-CoA hydratase / 3-hydroxybutyryl-CoA epimerase / enoyl-CoA isomerase: fadB.
* 2-Methylbut-2-enoyl-CoA <=> (S)-2-Methylbutanoyl-CoA. (S)-2-Methylbutanoyl-CoA + Acceptor <=> 2-Methylbut-2-enoyl-CoA + Reduced acceptor (R03172, EC 1.3.8.7). Catalysed by acyl-CoA dehydrogenase: R0135_05070, R0135_08090, R0135_08800, R0135_16005.
* 5-Hydroxyindoleacetaldehyde <=> 5-Hydroxyindoleacetate. 5-Hydroxyindoleacetaldehyde + NAD+ + H2O <=> 5-Hydroxyindoleacetate + H+ + NADH (R04903, EC 1.2.1.3). Catalysed by aldehyde dehydrogenase (NAD+): R0135_01945.
* 5-Hydroxykynurenamine <=> 4,6-Dihydroxyquinoline. 5-Hydroxykynurenamine + H2O + Oxygen <=> 4,6-Dihydroxyquinoline + Ammonia + Hydrogen peroxide + H2O (R04908, EC 1.4.3.4). Catalysed by monoamine oxidase: R0135_15090.
* L-Selenocystathionine <=> Selenohomocysteine. L-Selenocystathionine + H2O <=> Selenohomocysteine + Ammonia + Pyruvate (R04941, EC 4.4.1.13). Catalysed by cysteine-S-conjugate beta-lyase: metC.
* Selenohomocysteine <=> L-Selenomethionine. Selenohomocysteine + 5-Methyltetrahydropteroyltri-L-glutamate <=> L-Selenomethionine + Tetrahydropteroyltri-L-glutamate (R09365, EC 2.1.1.13). Catalysed by 5-methyltetrahydrofolate--homocysteine methyltransferase: metH.
* L-Selenomethionine <=> Selenomethionyl-tRNA(Met). ATP + L-Selenomethionine + tRNA(Met) <=> AMP + Diphosphate + Selenomethionyl-tRNA(Met) (R04773, EC 6.1.1.10). Catalysed by methionyl-tRNA synthetase: metG (R0135_17395).
* trans-3-Chloroacrylic acid <=> trans-3-Chloroallyl aldehyde. trans-3-Chloroallyl aldehyde + H2O <=> trans-3-Chloroacrylic acid + 2 H+ (R05237, EC 1.2.1.3). Catalysed by aldehyde dehydrogenase (NAD+): R0135_01945.
* trans-3-Chloroallyl aldehyde <=> trans-3-Chloro-2-propene-1-ol. trans-3-Chloro-2-propene-1-ol + NAD+ <=> trans-3-Chloroallyl aldehyde + NADH + H+ (R05233, EC 1.1.1.1). Catalysed by S-(hydroxymethyl)glutathione dehydrogenase / alcohol dehydrogenase: R0135_00320.
* trans-3-Chloro-2-propene-1-ol <=> trans-1,3-Dichloropropene. trans-1,3-Dichloropropene + H2O <=> trans-3-Chloro-2-propene-1-ol + Hydrochloric acid (R05367, EC 3.8.1.5). Catalysed by haloalkane dehalogenase: R0135_04870, R0135_08885.
* cis-3-Chloroacrylic acid <=> cis-3-Chloroallyl aldehyde. cis-3-Chloroallyl aldehyde + H2O <=> cis-3-Chloroacrylic acid + 2 H+ (R05238, EC 1.2.1.3). Catalysed by aldehyde dehydrogenase (NAD+): R0135_01945.
* cis-3-Chloroallyl aldehyde <=> cis-3-Chloro-2-propene-1-ol. cis-3-Chloro-2-propene-1-ol + NAD+ <=> cis-3-Chloroallyl aldehyde + NADH + H+ (R05234, EC 1.1.1.1). Catalysed by S-(hydroxymethyl)glutathione dehydrogenase / alcohol dehydrogenase: R0135_00320.
* cis-3-Chloro-2-propene-1-ol <=> cis-1,3-Dichloropropene. cis-1,3-Dichloropropene + H2O <=> cis-3-Chloro-2-propene-1-ol + Hydrochloric acid (R05368, EC 3.8.1.5). Catalysed by haloalkane dehalogenase: R0135_04870, R0135_08885.
* Chloroacetic acid <=> Chloroacetaldehyde. Chloroacetaldehyde + NAD+ + H2O <=> Chloroacetic acid + NADH + H+ (R05286, EC 1.2.1.3). Catalysed by aldehyde dehydrogenase (NAD+): R0135_01945.
* 2-Chloroethanol <=> 1,2-Dichloroethane. 1,2-Dichloroethane + H2O <=> 2-Chloroethanol + Hydrochloric acid (R05284, EC 3.8.1.5). Catalysed by haloalkane dehalogenase: R0135_04870, R0135_08885.
* 2-Chloromaleylacetate <=> 2-Maleylacetate. 2-Chloromaleylacetate + NADH <=> 2-Maleylacetate + NAD+ + Cl- (R05355, EC 1.3.1.32). Catalysed by maleylacetate reductase: R0135_16415.
* L-Allothreonine <=> Glycine. L-Allothreonine <=> Glycine + Acetaldehyde (R06171, EC 4.1.2.48). Catalysed by threonine aldolase: ltaE.
* 1-(1-Alkenyl)-sn-glycero-3-phosphoethanolamine <=> O-1-Alk-1-enyl-2-acyl-sn-glycero-3-phosphoethanolamine. O-1-Alk-1-enyl-2-acyl-sn-glycero-3-phosphoethanolamine + H2O <=> 1-(1-Alkenyl)-sn-glycero-3-phosphoethanolamine + Carboxylate (R07379, EC 3.1.1.4). Catalysed by phospholipase A1/A2: R0135_06670.
* Chlorophyll b <=> Chlorophyllide b. Chlorophyllide b + Phytyl diphosphate <=> Chlorophyll b + Diphosphate (R09067, EC 2.5.1.62). Catalysed by chlorophyll/bacteriochlorophyll a synthase: chlG.
* Linamarin <=> Acetone cyanohydrin. Linamarin + H2O <=> Acetone cyanohydrin + beta-D-Glucose (R10040, EC 3.2.1.21). Catalysed by beta-glucosidase: bglX, R0135_05195, R0135_13810.
* Propane-1,2-diol <=> Hydroxyacetone. Propane-1,2-diol + NAD+ <=> Hydroxyacetone + NADH + H+ (R10717, EC 1.1.1.6). Catalysed by glycerol dehydrogenase: R0135_07990.
* (S)-2-Aminobutanoate <=> 2-Oxobutanoate. (S)-2-Aminobutanoate + 2-Oxoglutarate <=> 2-Oxobutanoate + L-Glutamate (R10991, EC 2.6.1.42). Catalysed by branched-chain amino acid aminotransferase: R0135_08350, R0135_12090.
* (S)-2-Aminobutanoate <=> gamma-L-Glutamyl-L-2-aminobutyrate. ATP + L-Glutamate + (S)-2-Aminobutanoate <=> ADP + Orthophosphate + gamma-L-Glutamyl-L-2-aminobutyrate (R10993, EC 6.3.2.2). Catalysed by glutamate---cysteine ligase: gshA.
* gamma-L-Glutamyl-L-2-aminobutyrate <=> Ophthalmate. ATP + gamma-L-Glutamyl-L-2-aminobutyrate + Glycine <=> ADP + Orthophosphate + Ophthalmate (R10994, EC 6.3.2.3). Catalysed by glutathione synthase: gshB.
* H. pylori KDO2-lipid IVA <=> Stearoyl-KDO2-lipid IVA. Octadecanoyl-[acyl-carrier protein] + H. pylori KDO2-lipid IVA <=> Stearoyl-KDO2-lipid IVA + Acyl-carrier protein (R12193, EC 2.3.1.-). Catalysed by Kdo2-lipid IVA lauroyltransferase/acyltransferase: R0135_11840, R0135_13050.
* Daidzin <=> Daidzein. Daidzin + H2O <=> Daidzein + beta-D-Glucose (R13051, EC 3.2.1.21). Catalysed by beta-glucosidase: bglX, R0135_05195, R0135_13810.
* D-Cysteate <=> Pyruvate. D-Cysteate + H2O <=> Pyruvate + HSO3- + Ammonia (R13759). Catalysed by L-cysteate sulfo-lyase: R0135_04075.
* Acyl-[acyl-carrier protein] + Malonyl-[acyl-carrier protein] <=> 3-Oxoacyl-[acyl-carrier protein] + CO2 + Acyl-carrier protein (R02768, EC 2.3.1.179, 2.3.1.41). Catalysed by 3-oxoacyl-[acyl-carrier-protein] synthase I: fabB; 3-oxoacyl-[acyl-carrier-protein] synthase II: fabF.
* 1,3,4,6-Tetrachloro-1,4-cyclohexadiene + H2O <=> 2,4,5-Trichloro-2,5-cyclohexadiene-1-ol + Hydrochloric acid (R05369, EC 3.8.1.5). Catalysed by haloalkane dehalogenase: R0135_04870, R0135_08885.
* 2,4,5-Trichloro-2,5-cyclohexadiene-1-ol + H2O <=> 2,5-Dichloro-2,5-cyclohexadiene-1,4-diol + Hydrochloric acid (R05370, EC 3.8.1.5). Catalysed by haloalkane dehalogenase: R0135_04870, R0135_08885.

Other genes on the map:
* ccoN (R0135_01725): (GenBank) cytochrome-c oxidase, cbb3-type subunit I [K00404; EC 7.1.1.9]
* ccoO (R0135_01720): (GenBank) cytochrome-c oxidase, cbb3-type subunit II [K00405]
* ccoP (R0135_01710): (GenBank) cytochrome-c oxidase, cbb3-type subunit III [K00406]
* R0135_01715: cbb3-type cytochrome c oxidase subunit 3 [K00407]
* petA (R0135_07310): (GenBank) ubiquinol-cytochrome c reductase iron-sulfur subunit [K00411; EC 7.1.1.8]
* R0135_07305: ubiquinol-cytochrome c reductase [K00412]
* R0135_09275: fatty acid desaturase [K00507; EC 1.14.19.1]
* atpB (R0135_11690): (GenBank) F0F1 ATP synthase subunit A [K02108]
* R0135_15270: F0F1 ATP synthase subunit A [K02108]
* R0135_11680: F0F1 ATP synthase subunit B [K02109]
* R0135_15280: hypothetical protein [K02109]
* atpE (R0135_11685): (GenBank) F0F1 ATP synthase subunit C [K02110]
* R0135_15275: F0F1 ATP synthase subunit C [K02110]
* atpA (R0135_11670): (GenBank) F0F1 ATP synthase subunit alpha [K02111; EC 7.1.2.2, 7.2.2.1]
* R0135_15285: alternate F1F0 ATPase, F1 subunit alpha [K02111; EC 7.1.2.2, 7.2.2.1]
* atpD (R0135_11660): (GenBank) F0F1 ATP synthase subunit beta [K02112; EC 7.1.2.2, 7.2.2.1]
* atpD (R0135_15250): (GenBank) F0F1 ATP synthase subunit beta [K02112; EC 7.1.2.2, 7.2.2.1]
* R0135_11675: F0F1 ATP synthase subunit delta [K02113]
* R0135_11655: F0F1 ATP synthase subunit epsilon [K02114]
* R0135_15255: F0F1 ATP synthase subunit epsilon [K02114]
* atpG (R0135_11665): (GenBank) F0F1 ATP synthase subunit gamma [K02115]
* R0135_15290: F0F1 ATP synthase subunit gamma [K02115]
* R0135_11960: cytochrome c oxidase assembly protein [K02258]
* ctaD (R0135_11955): (GenBank) cytochrome c oxidase subunit I [K02274; EC 7.1.1.9]
* coxB (R0135_11950): (GenBank) cytochrome c oxidase subunit II [K02275; EC 7.1.1.9]
* R0135_11965: cytochrome c oxidase subunit 3 [K02276; EC 7.1.1.9]
* R0135_07245: penicillin-binding protein 2 [K03587; EC 3.4.16.4]
* mrcB (R0135_14620): (GenBank) penicillin-binding protein 1B [K05365; EC 2.4.99.28, 3.4.16.4]
* R0135_12690: penicillin-binding protein 1A [K05366; EC 2.4.99.28, 3.4.16.4]
* mrdA (R0135_09320): (GenBank) penicillin-binding protein 2 [K05515; EC 3.4.16.4]
* R0135_09300: D-alanyl-D-alanine carboxypeptidase family protein [K07258; EC 3.4.16.4]
* R0135_11770: c-type cytochrome [K08738]
* R0135_08195: L-lactate dehydrogenase [K29125; EC 1.1.5.15]

Modules complete in this genome:
* Valine/isoleucine biosynthesis, pyruvate => valine / 2-oxobutanoate => isoleucine (M00019)
* Serine biosynthesis, glycerate-3P => serine (M00020)
* Cysteine biosynthesis, serine => cysteine (M00021)
* Shikimate pathway, phosphoenolpyruvate + erythrose-4P => chorismate (M00022)
* Tryptophan biosynthesis, chorismate => tryptophan (M00023)
* Riboflavin biosynthesis, plants and bacteria, GTP => riboflavin/FMN/FAD (M00125)
* Tetrahydrofolate biosynthesis, GTP => THF (M00126)
* C10-C20 isoprenoid biosynthesis, bacteria (M00364)
* Histidine biosynthesis, PRPP => histidine (M00026)
* Ornithine biosynthesis, glutamate => ornithine (M00028)
* De novo purine biosynthesis, PRPP + glutamine => IMP (M00048)
* Adenine ribonucleotide biosynthesis, IMP => ADP,ATP (M00049)
* Guanine ribonucleotide biosynthesis, IMP => GDP,GTP (M00050)
* Pyrimidine ribonucleotide biosynthesis, UMP => UDP/UTP,CDP/CTP (M00052)
* Cytochrome c oxidase, cbb3-type (M00156)
* Deoxyribonucleotide biosynthesis, ADP/GDP/CDP/UDP => dATP/dGTP/dCTP/dUTP (M00053)
* beta-Oxidation, acyl-CoA synthesis (M00086)
* CMP-KDO biosynthesis, ribulose-5P => CMP-KDO (M00063)
* Succinate dehydrogenase, prokaryotes (M00149)
* Citrate cycle, first carbon oxidation, oxaloacetate => 2-oxoglutarate (M00010)
* Citrate cycle, second carbon oxidation, 2-oxoglutarate => oxaloacetate (M00011)
* Glyoxylate cycle (M00012)
* Glycolysis, core module involving three-carbon compounds (M00002)
* PRPP biosynthesis, ribose-5P => PRPP (M00005)
* Glycolysis (Embden-Meyerhof pathway), glucose => pyruvate (M00001)
* NAD biosynthesis, aspartate => quinolinate => NAD (M00115)
* Ubiquinone biosynthesis, prokaryotes, chorismate (+ polyprenyl-PP) => ubiquinol (M00117)
* Glutathione biosynthesis, glutamate => glutathione (M00118)
* Pentose phosphate pathway, non-oxidative phase, fructose-6P => ribose-5P (M00007)
* Entner-Doudoroff pathway, glucose-6P => glyceraldehyde-3P + pyruvate (M00008)
* Citrate cycle (TCA cycle, Krebs cycle) (M00009)
* Proline biosynthesis, glutamate => proline (M00015)
* Lysine biosynthesis, succinyl-DAP pathway, aspartate => lysine (M00016)
* Coenzyme A biosynthesis, pantothenate => CoA (M00120)
* Heme biosynthesis, plants and bacteria, glutamate => heme (M00121)
* Pyridoxal phosphate biosynthesis, erythrose-4P => pyridoxal-P (M00124)
* C5 isoprenoid biosynthesis, non-mevalonate pathway (M00096)
* Lycopene biosynthesis, geranylgeranyl-PP => lycopene (M00097)
* Cytochrome c oxidase, prokaryotes (M00155)
* UDP-Glc biosynthesis, Glc => UDP-Glc (M00549)
* Betaine biosynthesis, choline => betaine (M00555)
* Glycine cleavage system (M00621)
* Galactose degradation, Leloir pathway, galactose => alpha-D-glucose-1P (M00632)
* UDP-Gal biosynthesis, Gal => UDP-Gal (M00554)
* Sulfur oxidation, SOX system, thiosulfate => sulfate (M00595)
* Isoleucine biosynthesis, threonine => 2-oxobutanoate => isoleucine (M00570)
* F-type ATPase, prokaryotes and chloroplasts (M00157)
* Leucine biosynthesis, 2-oxoisovalerate => 2-oxoisocaproate (M00432)
* Fatty acid biosynthesis, elongation (M00083)
* CAM (Crassulacean acid metabolism), dark (M00168)
* Pyruvate oxidation, pyruvate => acetyl-CoA (M00307)
* beta-Oxidation (M00087)
* Phosphatidylethanolamine (PE) biosynthesis, PA => PS => PE (M00093)
* CAM (Crassulacean acid metabolism), light (M00169)
* Arginine biosynthesis, ornithine => arginine (M00844)
* Siroheme biosynthesis, glutamyl-tRNA => siroheme (M00846)
* dTDP-L-Rha biosynthesis, Glc-1P => dTDP-L-Rha (M00793)
* Lipoic acid biosynthesis, plants and bacteria, octanoyl-ACP => dihydrolipoyl-E2/H (M00881)
* Molybdenum cofactor biosynthesis, GTP => molybdenum cofactor (M00880)
* Proline degradation, proline => glutamate (M00970)
* Guanine ribonucleotide degradation, GMP => Urate (M00959)
* UDP-GlcNAc biosynthesis, prokaryotes, Fru-6P => UDP-GlcNAc (M00909)
* Adenine ribonucleotide degradation, AMP => Urate (M00958)
* UDP-MurNAc biosynthesis, Fru-6P => UDP-MurNAc (M00995)
* GDP-L-Fuc biosynthesis, GDP-Man => GDP-L-Fuc (M01016)
* PreQ1 biosynthesis, GTP => 7-Aminomethyl-7-deazaguanine (M00988)
* Spirilloxanthin biosynthesis, bacteria, lycopene => spirilloxanthin (M01039)
* UDP-GlcA/GalA biosynthesis, UDP-Glc => UDP-GlcA => UDP-GalA (M00999)
* UDP-MurNAc biosynthesis, anhMurNAc => UDP-MurNAc (M00996)
* GDP-Man biosynthesis, Fru-6P => GDP-Man (M01000)
